# Exopolysaccharide biosynthesis - Halomonas sp. NyZ770
KEGG pathway hany00543
Organism: Halomonas sp. NyZ770 (Prokaryotes > Bacteria > other Gammaproteobacteria > Halomonas)
The steps and any description are KEGG's general ones. This genome's genes are matched to them by orthology.
Only part of this genome's gene assignments is listed here.
Class: Metabolism > Glycan biosynthesis and metabolism

Extracellular polysaccharides or exopolysaccharides (EPS) are diverse macromolecules synthesized by microorganisms and secreted into the surrounding environment. Major parts of biofilms for bacterial communities are formed by exopolysaccharides, such as colonic acid, alginate, Psl polysaccharide, poly-N-acetyl-glucosamine and vibrio polysaccharide. Other examples of EPSs include amylovoran and stewartan in plant-pathogenic bacteria, as well as industrially used xanthan.

## Genes
- cysE (LG409_14905): serine O-acetyltransferase [K00640; EC 2.3.1.30]
